A KEGG organism pathway
Organism: Niabella soli (Prokaryotes > Bacteria > Bacteroidota > Niabella)
Projected from a reference pathway through KEGG orthologs, so not all of it need apply to this organism.

## Reaction sequence 1
Step 1: D-Ribulose 5-phosphate => D-Arabinose 5-phosphate. D-Arabinose 5-phosphate <=> D-Ribulose 5-phosphate (R01530, EC 5.3.1.13). Catalysed by arabinose-5-phosphate isomerase: NIASO_15430.
Step 2: D-Arabinose 5-phosphate => 3-Deoxy-D-manno-octulosonate 8-phosphate. 3-Deoxy-D-manno-octulosonate 8-phosphate + Orthophosphate <=> Phosphoenolpyruvate + D-Arabinose 5-phosphate + H2O (R03254, EC 2.5.1.55). Catalysed by 2-dehydro-3-deoxyphosphooctonate aldolase (KDO 8-P synthase): NIASO_00200.
Step 3: 3-Deoxy-D-manno-octulosonate 8-phosphate => 3-Deoxy-D-manno-octulosonate. 3-Deoxy-D-manno-octulosonate 8-phosphate + H2O <=> 3-Deoxy-D-manno-octulosonate + Orthophosphate (R03350, EC 3.1.3.45). Catalysed by 3-deoxy-D-manno-octulosonate 8-phosphate phosphatase (KDO 8-P phosphatase): NIASO_05705.
Step 4: 3-Deoxy-D-manno-octulosonate => CMP-3-deoxy-D-manno-octulosonate. CTP + 3-Deoxy-D-manno-octulosonate <=> Diphosphate + CMP-3-deoxy-D-manno-octulosonate (R03351, EC 2.7.7.38). Catalysed by 3-deoxy-manno-octulosonate cytidylyltransferase (CMP-KDO synthetase): NIASO_16145.

## Reaction sequence 2
Step 1: D-Glucose 1-phosphate => dTDP-glucose. dTTP + D-Glucose 1-phosphate <=> Diphosphate + dTDP-glucose (R02328, EC 2.7.7.24). Catalysed by glucose-1-phosphate thymidylyltransferase: NIASO_01635, NIASO_11435.
Step 2: dTDP-glucose => dTDP-4-oxo-6-deoxy-D-glucose. dTDP-glucose <=> dTDP-4-oxo-6-deoxy-D-glucose + H2O (R06513, EC 4.2.1.46). Catalysed by dTDP-glucose 4,6-dehydratase: NIASO_01645, NIASO_12460.
Step 3: dTDP-4-oxo-6-deoxy-D-glucose <=> dTDP-4-dehydro-beta-L-rhamnose (R06514, EC 5.1.3.13). Catalysed by dTDP-4-dehydrorhamnose 3,5-epimerase: NIASO_01640.
Step 4: dTDP-4-dehydro-beta-L-rhamnose => dTDP-L-rhamnose. dTDP-L-rhamnose + NADP+ <=> dTDP-4-dehydro-beta-L-rhamnose + NADPH + H+ (R02777, EC 1.1.1.133). Catalysed by dTDP-4-dehydrorhamnose reductase: NIASO_06535, NIASO_07780.

## Reaction sequence 3
Step 1: D-Fructose 6-phosphate <=> D-Mannose 6-phosphate. D-Mannose 6-phosphate <=> D-Fructose 6-phosphate (R00772, EC 5.3.1.8). Catalysed by mannose-6-phosphate isomerase: NIASO_09610.
Step 2: D-Mannose 6-phosphate <=> D-Mannose 1-phosphate (R01818, EC 5.4.2.8). Catalysed by phosphomannomutase: NIASO_19710.
Step 3: D-Mannose 1-phosphate => GDP-mannose. GTP + D-Mannose 1-phosphate <=> Diphosphate + GDP-mannose (R00885, EC 2.7.7.13). Catalysed by mannose-1-phosphate guanylyltransferase: NIASO_15425.

## Reaction sequence 4 (genes listed for only part of it)
Step 1: D-Fructose 6-phosphate => D-Glucosamine 6-phosphate. L-Glutamine + D-Fructose 6-phosphate <=> L-Glutamate + D-Glucosamine 6-phosphate (R00768, EC 2.6.1.16). Catalysed by glutamine---fructose-6-phosphate transaminase (isomerizing): NIASO_06110.
Step 2: D-Glucosamine 6-phosphate => alpha-D-Glucosamine 1-phosphate. Reaction R02060. No gene is listed for this step.
Step 3: alpha-D-Glucosamine 1-phosphate => N-Acetyl-alpha-D-glucosamine 1-phosphate. Reaction R05332. No gene is listed for this step.
Step 4: N-Acetyl-alpha-D-glucosamine 1-phosphate => UDP-N-acetyl-alpha-D-glucosamine. Reaction R00416. No gene is listed for this step.
Step 5: UDP-N-acetyl-alpha-D-glucosamine => UDP-N-acetyl-3-(1-carboxyvinyl)-D-glucosamine. Phosphoenolpyruvate + UDP-N-acetyl-alpha-D-glucosamine <=> UDP-N-acetyl-3-(1-carboxyvinyl)-D-glucosamine + Orthophosphate (R00660, EC 2.5.1.7). Catalysed by UDP-N-acetylglucosamine 1-carboxyvinyltransferase: NIASO_13335.
Step 6: UDP-N-acetyl-3-(1-carboxyvinyl)-D-glucosamine => UDP-N-acetylmuramate. UDP-N-acetylmuramate + NAD+ <=> UDP-N-acetyl-3-(1-carboxyvinyl)-D-glucosamine + NADH + H+ (R03191, EC 1.3.1.98). Catalysed by UDP-N-acetylmuramate dehydrogenase: NIASO_20485. Alternatively: UDP-N-acetylmuramate + NADP+ <=> UDP-N-acetyl-3-(1-carboxyvinyl)-D-glucosamine + NADPH + H+ (R03192, EC 1.3.1.98). Catalysed by UDP-N-acetylmuramate dehydrogenase: NIASO_20485.

## Reaction sequence 5 (genes listed for only part of it)
Step 1: UDP-N-acetyl-alpha-D-glucosamine => UDP-N-acetyl-2-amino-2-deoxy-D-glucuronate. UDP-N-acetyl-alpha-D-glucosamine + 2 NAD+ + H2O <=> UDP-N-acetyl-2-amino-2-deoxy-D-glucuronate + 2 NADH + 2 H+ (R00421, EC 1.1.1.136). Catalysed by UDP-N-acetyl-D-glucosamine/UDP-N-acetyl-D-galactosamine dehydrogenase: NIASO_01505, NIASO_07785.
Step 2: UDP-N-acetyl-2-amino-2-deoxy-D-glucuronate => UDP-2-acetamido-2-deoxy-alpha-D-ribo-hex-3-uluronate. UDP-N-acetyl-2-amino-2-deoxy-D-glucuronate + NAD+ <=> UDP-2-acetamido-2-deoxy-alpha-D-ribo-hex-3-uluronate + NADH + H+ (R10140, EC 1.1.1.335). Catalysed by UDP-N-acetyl-2-amino-2-deoxyglucuronate dehydrogenase: NIASO_01490.
Step 3: UDP-2-acetamido-2-deoxy-alpha-D-ribo-hex-3-uluronate => UDP-2-acetamido-3-amino-2,3-dideoxy-alpha-D-glucuronate. UDP-2-acetamido-2-deoxy-alpha-D-ribo-hex-3-uluronate + L-Glutamate <=> UDP-2-acetamido-3-amino-2,3-dideoxy-alpha-D-glucuronate + 2-Oxoglutarate (R10141, EC 2.6.1.98). Catalysed by UDP-2-acetamido-2-deoxy-ribo-hexuluronate aminotransferase: NIASO_01500, NIASO_07790.
Step 4: UDP-2-acetamido-3-amino-2,3-dideoxy-alpha-D-glucuronate => UDP-2,3-diacetamido-2,3-dideoxy-alpha-D-glucuronate. Acetyl-CoA + UDP-2-acetamido-3-amino-2,3-dideoxy-alpha-D-glucuronate <=> CoA + UDP-2,3-diacetamido-2,3-dideoxy-alpha-D-glucuronate (R10100, EC 2.3.1.201). Catalysed by UDP-2-acetamido-3-amino-2,3-dideoxy-glucuronate N-acetyltransferase: NIASO_01495.
Step 5: UDP-2,3-diacetamido-2,3-dideoxy-alpha-D-glucuronate => UDP-2,3-diacetamido-2,3-dideoxy-alpha-D-mannuronate. Reaction R09600. No gene is listed for this step.

## Reaction sequence 6 (genes listed for only part of it)
Step 1: alpha-D-Glucose => alpha-D-Glucose 6-phosphate. ATP + alpha-D-Glucose <=> ADP + alpha-D-Glucose 6-phosphate (R01786, EC 2.7.1.2). Catalysed by glucokinase: NIASO_08780, NIASO_15710, NIASO_15750, NIASO_16385. Alternatively: Polyphosphate + alpha-D-Glucose <=> Polyphosphate + alpha-D-Glucose 6-phosphate (R02189, EC 2.7.1.63). Catalysed by polyphosphate glucokinase: NIASO_14020.
Step 2: alpha-D-Glucose 6-phosphate => D-Glucose 1-phosphate. D-Glucose 1-phosphate <=> alpha-D-Glucose 6-phosphate (R00959, EC 5.4.2.2). Catalysed by phosphoglucomutase: NIASO_07675.
Step 3: D-Glucose 1-phosphate => UDP-glucose. Reaction R00289. No gene is listed for this step.

## Reaction sequence 7 (genes listed for only part of it)
Step 1: Sedoheptulose 7-phosphate <=> D-glycero-alpha-D-manno-Heptose 7-phosphate (R09769, EC 5.3.1.28). Catalysed by D-sedoheptulose 7-phosphate isomerase: NIASO_09035.
Step 2: D-glycero-alpha-D-manno-Heptose 7-phosphate => D-glycero-alpha-D-manno-Heptose 1,7-bisphosphate. D-glycero-alpha-D-manno-Heptose 7-phosphate + ATP <=> D-glycero-alpha-D-manno-Heptose 1,7-bisphosphate + ADP (R09770, EC 2.7.1.168). Catalysed by D-glycero-alpha-D-manno-heptose-7-phosphate kinase: NIASO_09030.
Step 3: D-glycero-alpha-D-manno-Heptose 1,7-bisphosphate => D-glycero-alpha-D-manno-Heptose 1-phosphate. Reaction R09771. No gene is listed for this step.
Step 4: D-glycero-alpha-D-manno-Heptose 1-phosphate => GDP-D-glycero-alpha-D-manno-heptose. Reaction R09772. No gene is listed for this step.

## Reaction sequence 8 (genes listed for only part of it)
Step 1: 1,6-Anhydro-N-acetyl-beta-muramate => N-Acetylmuramic acid 6-phosphate. ATP + 1,6-Anhydro-N-acetyl-beta-muramate + H2O <=> ADP + N-Acetylmuramic acid 6-phosphate (R12755, EC 2.7.1.170). Catalysed by anhydro-N-acetylmuramic acid kinase: NIASO_11025.
Step 2: N-Acetylmuramic acid 6-phosphate => N-Acetylmuramate. Reaction R11785. No gene is listed for this step.
Step 3: N-Acetylmuramate => N-Acetylmuramic acid alpha-1-phosphate. Reaction R11024. No gene is listed for this step.
Step 4: N-Acetylmuramic acid alpha-1-phosphate => UDP-N-acetylmuramate. N-Acetylmuramic acid alpha-1-phosphate + UTP <=> UDP-N-acetylmuramate + Diphosphate (R11025, EC 2.7.7.99). Catalysed by N-acetyl-alpha-D-muramate 1-phosphate uridylyltransferase: NIASO_12570.

## Further reactions
  Sedoheptulose 7-phosphate <=> D-glycero-beta-D-manno-Heptose 7-phosphate (R05645, EC 5.3.1.28). Catalysed by D-sedoheptulose 7-phosphate isomerase: NIASO_09035.
  D-glycero-beta-D-manno-Heptose 1-phosphate => ADP-D-glycero-beta-D-manno-heptose. ATP + D-glycero-beta-D-manno-Heptose 1-phosphate <=> Diphosphate + ADP-D-glycero-beta-D-manno-heptose (R05644, EC 2.7.7.70). Catalysed by D-glycero-beta-D-manno-heptose 1-phosphate adenylyltransferase: NIASO_03660.
  UDP-N-acetyl-D-galactosamine => UDP-N-acetyl-D-galactosaminuronic acid. UDP-N-acetyl-D-galactosamine + 2 NAD+ + H2O <=> UDP-N-acetyl-D-galactosaminuronic acid + 2 NADH + 2 H+ (R06894, EC 1.1.1.-). Catalysed by UDP-N-acetyl-D-glucosamine/UDP-N-acetyl-D-galactosamine dehydrogenase: NIASO_01505, NIASO_07785.
  UDP-glucose => UDP-glucuronate. UDP-glucose + H2O + 2 NAD+ <=> UDP-glucuronate + 2 NADH + 2 H+ (R00286, EC 1.1.1.22). Catalysed by UDPglucose 6-dehydrogenase: NIASO_00975.
  myo-Inositol => D-Glucuronate. myo-Inositol + Oxygen <=> D-Glucuronate + H2O (R01184, EC 1.13.99.1). Catalysed by inositol oxygenase: NIASO_01605.
  alpha-D-Galactose => alpha-D-Galactose 1-phosphate. ATP + alpha-D-Galactose <=> ADP + alpha-D-Galactose 1-phosphate (R01092, EC 2.7.1.6). Catalysed by galactokinase: NIASO_04780.
  UDP-N-acetyl-alpha-D-glucosamine <=> UDP-N-acetyl-D-mannosamine (R00420, EC 5.1.3.14). Catalysed by UDP-N-acetylglucosamine 2-epimerase (non-hydrolysing): NIASO_01480.
  UDP-glucose <=> UDP-alpha-D-galactose (R00291, EC 5.1.3.2). Catalysed by UDP-glucose 4-epimerase: NIASO_15205.
  D-Glucose 1-phosphate => ADP-glucose. ATP + D-Glucose 1-phosphate <=> Diphosphate + ADP-glucose (R00948, EC 2.7.7.27). Catalysed by glucose-1-phosphate adenylyltransferase: glgC (NIASO_08765).
  alpha-D-Glucose 6-phosphate <=> D-Fructose 6-phosphate (R13199, EC 5.3.1.9). Catalysed by glucose-6-phosphate isomerase: pgi (NIASO_05445).
  D-Fructose => D-Fructose 6-phosphate. ATP + D-Fructose <=> ADP + D-Fructose 6-phosphate (R00760, EC 2.7.1.4). Catalysed by fructokinase: NIASO_01965, NIASO_12655.

Name of this pathway: Biosynthesis of nucleotide sugars - Niabella soli
KEGG pathway nso01250
Class: Pathway map

## Modules complete in this genome
  CMP-KDO biosynthesis, ribulose-5P => CMP-KDO (M00063)
  dTDP-L-Rha biosynthesis, Glc-1P => dTDP-L-Rha (M00793)
  GDP-Man biosynthesis, Fru-6P => GDP-Man (M01000)
